Chlorocyclohexane and chlorobenzene degradation in Thiocystis violascens (strain ATCC 17096 / DSM 198 / 6111)
Subsystem of Path2Models BMID000000142842, a genome-scale metabolic model of Thiocystis violascens (strain ATCC 17096 / DSM 198 / 6111). It holds 1 reaction and 1 gene.
The model assigns no subsystems; reactions are grouped by the KEGG pathway of their KEGG reaction, so a group may be only a fragment of its pathway. Arrows are two-way because the pipeline did not curate directions.

reaction | equation | compartment | EC | gene rule | PMID
MNXR7517_i: benzene,NADH:oxygene 1,2-oxidoreductase | H(+) + NADH(2-) + benzene + dioxygen <-> cis-1,2-dihydrobenzene-1,2-diol + NAD(+) | intracellular | 1.14.12.3 | Thivi_0845 | -